One subsystem of AGORA2 Bacillus cereus BDRD Cer4, a genome-scale metabolic model of Bacillus cereus BDRD Cer4, version 2.01: 25 reactions and 57 genes.

reaction | equation | compartment | EC | gene rule | PMID
aldehyde dehydrogenase (aminoacetaldehyde, nad[c]) | Aminoacetaldehyde + Water + Nicotinamide adenine dinucleotide <=> Glycine + 2 proton + Nicotinamide adenine dinucleotide - reduced | cytosol | 1.2.1.3 | WP_000920973.1 or WP_000716485.1 or WP_000080281.1 or BCERE0015_RS17500 or BCERE0015_RS06170 or WP_000028370.1 | -
(R)-Acetoin racemase | (R)-Acetoin <=> (S)-Acetoin | cytosol | - | WP_000589959.1 or BCERE0015_RS18275 | -
2-Oxogluterate synthase | Carbon dioxide + Nicotinamide adenine dinucleotide - reduced + Succinyl-CoA => 2-Oxoglutarate + Coenzyme A + Nicotinamide adenine dinucleotide | cytosol | 1.2.4.2, 1.8.1.4, 2.3.1.61 | BCERE0015_RS06005 or BCERE0015_RS06000 | -
alcohol dehydrogenase (glycerol) | D-Glyceraldehyde + proton + Nicotinamide adenine dinucleotide - reduced <=> Glycerol + Nicotinamide adenine dinucleotide | cytosol | 1.1.1.1 | WP_000645267.1 or BCERE0015_RS21360 or BCERE0015_RS12685 or WP_000644512.1 or WP_001214234.1 or WP_000438854.1 or BCERE0015_RS11030 | -
alcohol dehydrogenase (butanol) | butanol + Nicotinamide adenine dinucleotide <=> Butanal + proton + Nicotinamide adenine dinucleotide - reduced | cytosol | 1.1.1.- | (BCERE0015_RS18975 or WP_001179093.1) and unknown gene | -
alcohol dehydrogenase Propanal | proton + Nicotinamide adenine dinucleotide - reduced + Propanal <=> Nicotinamide adenine dinucleotide + 1-Propanol | cytosol | - | WP_001158673.1 | -
S lactate acetaldehyde lyase formate forming | L-lactate => Acetaldehyde + Formate | cytosol | - | BCERE0015_RS08140 | -
acetaldehyde dehydrogenase (acetylating) | Acetaldehyde + Coenzyme A + Nicotinamide adenine dinucleotide <=> Acetyl-CoA + proton + Nicotinamide adenine dinucleotide - reduced | cytosol | 1.2.1.10 | BCERE0015_RS21360 | -
Acetyl-CoA:carbon-dioxide ligase (ADP-forming) | Acetyl-CoA + Carboxybiotin-carboxyl-carrier protein => Holocarboxylase (biotin covalent bound to Lys residue of apoC) + Malonyl-CoA | cytosol | 6.4.1.2 | BCERE0015_RS22320 and BCERE0015_RS22325 | -
phosphotransacetylase | Acetyl-CoA + hydrogenphosphate <=> Acetyl phosphate + Coenzyme A | cytosol | 2.3.1.8 | BCERE0015_RS26195 or WP_000067215.1 | -
acetate kinase | Acetate + ATP <=> Acetyl phosphate + ADP | cytosol | 2.7.2.1 | WP_000034575.1 or BCERE0015_RS22145 | -
L-Lactate dehydrogenase, irreversible | 2 Ferricytochrome c + L-lactate => 2 Ferrocytochrome C + 2 proton + Pyruvate | cytosol | - | WP_000820649.1 or WP_000715321.1 or BCERE0015_RS09035 or WP_000715338.1 or BCERE0015_RS23725 or BCERE0015_RS24355 | -
2-aceto-2-hydroxybutanoate synthase | 2-Oxobutanoate + proton + Pyruvate => (S)-2-Aceto-2-hydroxybutanoate + Carbon dioxide | cytosol | 2.2.1.6 | WP_000095876.1 or WP_000103533.1 or WP_002164572.1 | -
D-Lactate Dehydrogenase | D-lactate + Nicotinamide adenine dinucleotide <=> proton + Nicotinamide adenine dinucleotide - reduced + Pyruvate | cytosol | 1.1.1.28 | - | -
pyruvate formate lyase | Coenzyme A + Pyruvate => Acetyl-CoA + Formate | cytosol | 2.3.1.54 | BCERE0015_RS02265 or BCERE0015_RS02270 | -
pyruvate oxidase | Water + Pyruvate + Ubiquinone-8 => Acetate + Carbon dioxide + Ubiquinol-8 | cytosol | 1.2.2.2 | BCERE0015_RS11570 | -
Pyrophosphate:acetate phosphotransferase | Acetate + Diphosphate => Acetyl phosphate + hydrogenphosphate | cytosol | - | WP_000113951.1 or BCERE0015_RS01855 | -
pyruvate decarboxylase | proton + Pyruvate => Acetaldehyde + Carbon dioxide | cytosol | 4.1.1.1 | BCERE0015_RS12080 or BCERE0015_RS12080 | -
pyruvate oxidase | proton + O2 + hydrogenphosphate + Pyruvate => Acetyl phosphate + Carbon dioxide + Hydrogen peroxide | cytosol | 1.2.3.3 | WP_000467257.1 | -
L-Lactate dehydrogenase (ubiquinone) | L-lactate + Ubiquinone-8 => Pyruvate + Ubiquinol-8 | cytosol | 1.1.2.3 | BCERE0015_RS24355 or BCERE0015_RS23725 or BCERE0015_RS09035 or WP_000715338.1 or WP_000715321.1 or WP_000820649.1 | -
L-Lactate dehydrogenase (menaquinone) | L-lactate + Menaquinone 8 => Menaquinol 8 + Pyruvate | cytosol | 1.1.2.3 | WP_000715321.1 or WP_000820649.1 or BCERE0015_RS24355 or BCERE0015_RS23725 or BCERE0015_RS09035 or WP_000715338.1 | -
Malic Enzyme (NADP) | L-malate + Nicotinamide adenine dinucleotide phosphate => Carbon dioxide + Nicotinamide adenine dinucleotide phosphate - reduced + Pyruvate | cytosol | 1.1.1.40 | BCERE0015_RS02665 or BCERE0015_RS22310 | -
Methylglyoxal Synthase | Dihydroxyacetone phosphate => methylglyoxal + hydrogenphosphate | cytosol | 4.2.3.3 | BCERE0015_RS07425 or WP_000684761.1 | -
Lactoylglutathione Lyase | Reduced glutathione + methylglyoxal => (R)-S-lactoylglutathionate(1-) | cytosol | 4.4.1.5 | BCERE0015_RS03860 or WP_000610162.1 or WP_001145269.1 or BCERE0015_RS27860 or BCERE0015_RS25340 or WP_000581478.1 or WP_002195179.1 or WP_001271013.1 | -
Hydroxyacylglutathione Hydrolase | Water + (R)-S-lactoylglutathionate(1-) => Reduced glutathione + proton + D-lactate | cytosol | 3.1.2.6 | WP_000871236.1 or WP_001101329.1 | -

Genes: WP_000920973.1, WP_000716485.1, WP_000080281.1, BCERE0015_RS17500, BCERE0015_RS06170, WP_000028370.1, BCERE0015_RS21360, BCERE0015_RS22320, BCERE0015_RS22325, WP_000095876.1, WP_000103533.1, WP_002164572.1, WP_000034575.1, BCERE0015_RS22145, WP_000589959.1, BCERE0015_RS18275, BCERE0015_RS06005, BCERE0015_RS06000, WP_000645267.1, BCERE0015_RS12685, WP_000644512.1, WP_001214234.1, WP_000438854.1, BCERE0015_RS11030, BCERE0015_RS18975, WP_001179093.1, WP_001158673.1, WP_000871236.1, WP_001101329.1, BCERE0015_RS08140, BCERE0015_RS03860, WP_000610162.1, WP_001145269.1, BCERE0015_RS27860, BCERE0015_RS25340, WP_000581478.1, WP_002195179.1, WP_001271013.1, WP_000820649.1, WP_000715321.1, BCERE0015_RS09035, WP_000715338.1, BCERE0015_RS23725, BCERE0015_RS24355, BCERE0015_RS02665, BCERE0015_RS22310, BCERE0015_RS07425, WP_000684761.1, BCERE0015_RS02265, BCERE0015_RS02270, BCERE0015_RS11570, WP_000113951.1, BCERE0015_RS01855, BCERE0015_RS26195, WP_000067215.1, BCERE0015_RS12080, WP_000467257.1

Subsystem: Pyruvate metabolism